# Biosynthesis of cofactors - Xanthomonas bundabergensis
KEGG pathway xbn01240
Organism: Xanthomonas bundabergensis (Prokaryotes > Bacteria > other Gammaproteobacteria > Xanthomonas)
Derived from the reference map by orthology, which does not show that the pathway is active here.
Only part of this genome's gene assignments is listed here.
Class: Pathway map

Heme biosynthesis, plants and bacteria, glutamate => heme (module M00121, complete in this genome):
(1) L-Glutamate => L-Glutamyl-tRNA(Glu). tRNA(Glu) + L-Glutamate + ATP <=> L-Glutamyl-tRNA(Glu) + Diphosphate + AMP (R05578, EC 6.1.1.17). Catalysed by glutamyl-tRNA synthetase: gltX (AB3X10_07825).
(2) L-Glutamyl-tRNA(Glu) => (S)-4-Amino-5-oxopentanoate. L-Glutamyl-tRNA(Glu) + NADPH + H+ <=> (S)-4-Amino-5-oxopentanoate + tRNA(Glu) + NADP+ (R04109, EC 1.2.1.70). Catalysed by glutamyl-tRNA reductase: hemA (AB3X10_17830).
(3) (S)-4-Amino-5-oxopentanoate => 5-Aminolevulinate. Reaction R02272.
(4) 5-Aminolevulinate => Porphobilinogen. 2 5-Aminolevulinate <=> Porphobilinogen + 2 H2O (R00036, EC 4.2.1.24). Catalysed by porphobilinogen synthase: hemB (AB3X10_01830).
(5) Porphobilinogen => Hydroxymethylbilane. 4 Porphobilinogen + H2O <=> Hydroxymethylbilane + 4 Ammonia (R00084, EC 2.5.1.61). Catalysed by hydroxymethylbilane synthase: hemC (AB3X10_03655).
(6) Hydroxymethylbilane => Uroporphyrinogen III. Reaction R03165.
(7) Uroporphyrinogen III => Coproporphyrinogen III. Uroporphyrinogen III <=> Coproporphyrinogen III + 4 CO2 (R03197, EC 4.1.1.37). Catalysed by uroporphyrinogen decarboxylase: hemE (AB3X10_06880).
(8) Coproporphyrinogen III => Protoporphyrinogen IX. Coproporphyrinogen III + Oxygen <=> Protoporphyrinogen IX + 2 CO2 + 2 H2O (R03220, EC 1.3.3.3). Catalysed by coproporphyrinogen III oxidase: hemF (AB3X10_22170). Alternatively: Coproporphyrinogen III + 2 S-Adenosyl-L-methionine <=> Protoporphyrinogen IX + 2 CO2 + 2 L-Methionine + 2 5'-Deoxyadenosine (R06895, EC 1.3.98.3). Catalysed by oxygen-independent coproporphyrinogen III oxidase: hemN (AB3X10_13560).
(9) Protoporphyrinogen IX => Protoporphyrin. Reaction R03222 or R09489 or R12605.
(10) Protoporphyrin => Heme. Protoporphyrin + Fe2+ <=> Heme + 2 H+ (R00310, EC 4.98.1.1). Catalysed by protoporphyrin/coproporphyrin ferrochelatase: hemH (AB3X10_23000).

Riboflavin biosynthesis, plants and bacteria, GTP => riboflavin/FMN/FAD (module M00125, complete in this genome):
(1) GTP => 2,5-Diamino-6-(5-phospho-D-ribosylamino)pyrimidin-4(3H)-one. GTP + 4 H2O <=> Formate + 2,5-Diamino-6-(5-phospho-D-ribosylamino)pyrimidin-4(3H)-one + 2 Orthophosphate (R00425, EC 3.5.4.25). Catalysed by GTP cyclohydrolase II: ribA (AB3X10_03165); 3,4-dihydroxy 2-butanone 4-phosphate synthase / GTP cyclohydrolase II: ribB (AB3X10_18655).
(2) 2,5-Diamino-6-(5-phospho-D-ribosylamino)pyrimidin-4(3H)-one => 5-Amino-6-(5'-phosphoribosylamino)uracil. 2,5-Diamino-6-(5-phospho-D-ribosylamino)pyrimidin-4(3H)-one + H2O <=> 5-Amino-6-(5'-phosphoribosylamino)uracil + Ammonia (R03459, EC 3.5.4.26). Catalysed by diaminohydroxyphosphoribosylaminopyrimidine deaminase / 5-amino-6-(5-phosphoribosylamino)uracil reductase: ribD (AB3X10_18665).
(3) 5-Amino-6-(5'-phosphoribosylamino)uracil => 5-Amino-6-(5'-phospho-D-ribitylamino)uracil. 5-Amino-6-(5'-phospho-D-ribitylamino)uracil + NADP+ <=> 5-Amino-6-(5'-phosphoribosylamino)uracil + NADPH + H+ (R03458, EC 1.1.1.193). Catalysed by diaminohydroxyphosphoribosylaminopyrimidine deaminase / 5-amino-6-(5-phosphoribosylamino)uracil reductase: ribD.
(4) 5-Amino-6-(5'-phospho-D-ribitylamino)uracil => 5-Amino-6-(1-D-ribitylamino)uracil. 5-Amino-6-(5'-phospho-D-ribitylamino)uracil + H2O <=> 5-Amino-6-(1-D-ribitylamino)uracil + Orthophosphate (R07280, EC 3.1.3.104). Catalysed by FMN hydrolase / 5-amino-6-(5-phospho-D-ribitylamino)uracil phosphatase: AB3X10_21510.
(5) New starting compound: D-Ribulose 5-phosphate => L-3,4-Dihydroxybutan-2-one 4-phosphate. D-Ribulose 5-phosphate <=> L-3,4-Dihydroxybutan-2-one 4-phosphate + Formate (R07281, EC 4.1.99.12). Catalysed by 3,4-dihydroxy 2-butanone 4-phosphate synthase / GTP cyclohydrolase II: ribB.
(6) 5-Amino-6-(1-D-ribitylamino)uracil + L-3,4-Dihydroxybutan-2-one 4-phosphate => 6,7-Dimethyl-8-(D-ribityl)lumazine. 5-Amino-6-(1-D-ribitylamino)uracil + L-3,4-Dihydroxybutan-2-one 4-phosphate <=> 6,7-Dimethyl-8-(D-ribityl)lumazine + 2 H2O + Orthophosphate (R04457, EC 2.5.1.78). Catalysed by 6,7-dimethyl-8-ribityllumazine synthase: ribH (AB3X10_18650).
(7) 6,7-Dimethyl-8-(D-ribityl)lumazine => Riboflavin. Reaction R00066.
(8) Riboflavin => FMN. Reaction R00549.
(9) FMN => FAD. Reaction R00161.

Biotin biosynthesis, pimeloyl-ACP/CoA => biotin (module M00123, complete in this genome):
(1) Pimeloyl-[acyl-carrier protein] => 8-Amino-7-oxononanoate. Pimeloyl-[acyl-carrier protein] + L-Alanine <=> 8-Amino-7-oxononanoate + Acyl-carrier protein + CO2 (R10124, EC 2.3.1.47). Catalysed by 8-amino-7-oxononanoate synthase: bioF (AB3X10_02370).
(2) New starting compound: Pimeloyl-CoA => 8-Amino-7-oxononanoate. Pimeloyl-CoA + L-Alanine <=> 8-Amino-7-oxononanoate + CoA + CO2 (R03210, EC 2.3.1.47). Catalysed by 8-amino-7-oxononanoate synthase: bioF.
(3) 8-Amino-7-oxononanoate => 7,8-Diaminononanoate. S-Adenosyl-L-methionine + 8-Amino-7-oxononanoate <=> S-Adenosyl-4-methylthio-2-oxobutanoate + 7,8-Diaminononanoate (R03231, EC 2.6.1.62). Catalysed by adenosylmethionine---8-amino-7-oxononanoate aminotransferase: bioA (AB3X10_06640).
(4) 7,8-Diaminononanoate => Dethiobiotin. ATP + 7,8-Diaminononanoate + CO2 <=> ADP + Orthophosphate + Dethiobiotin (R03182, EC 6.3.3.3). Catalysed by dethiobiotin synthetase: bioD (AB3X10_19235).
(5) Dethiobiotin => Biotin. Dethiobiotin + Sulfur donor + 2 S-Adenosyl-L-methionine + 2 e- + 2 H+ <=> Biotin + 2 L-Methionine + 2 5'-Deoxyadenosine (R01078, EC 2.8.1.6). Catalysed by biotin synthase: bioB (AB3X10_02375).

Pantothenate biosynthesis, valine/L-aspartate => pantothenate (module M00119, complete in this genome):
(1) L-Valine <=> 3-Methyl-2-oxobutanoic acid. Reaction R01214.
(2) 3-Methyl-2-oxobutanoic acid => 2-Dehydropantoate. 5,10-Methylenetetrahydrofolate + 3-Methyl-2-oxobutanoic acid + H2O <=> Tetrahydrofolate + 2-Dehydropantoate (R01226, EC 2.1.2.11). Catalysed by 3-methyl-2-oxobutanoate hydroxymethyltransferase: panB (AB3X10_12680).
(3) 2-Dehydropantoate => (R)-Pantoate. (R)-Pantoate + NADP+ <=> 2-Dehydropantoate + NADPH + H+ (R02472, EC 1.1.1.169). Catalysed by 2-dehydropantoate 2-reductase: panE (AB3X10_01655).
(4) New starting compound: L-Aspartate => beta-Alanine. L-Aspartate <=> beta-Alanine + CO2 (R00489, EC 4.1.1.11). Catalysed by aspartate 1-decarboxylase: panD (AB3X10_12670).
(5) (R)-Pantoate + beta-Alanine => Pantothenate. ATP + (R)-Pantoate + beta-Alanine <=> AMP + Diphosphate + Pantothenate (R02473, EC 6.3.2.1). Catalysed by pantoate--beta-alanine ligase: panC (AB3X10_12675).

Lipoic acid biosynthesis, plants and bacteria, octanoyl-ACP => dihydrolipoyl-E2/H (module M00881, complete in this genome):
(1) Octanoyl-[acp] => [Lipoyl-carrier protein E2]-N6-octanoyl-L-lysine. Octanoyl-[acp] + Lipoyl-carrier protein E2 <=> [Lipoyl-carrier protein E2]-N6-octanoyl-L-lysine + Acyl-carrier protein (R12427, EC 2.3.1.181). Catalysed by lipoyl(octanoyl) transferase: lipB (AB3X10_03910).
(2) [Lipoyl-carrier protein E2]-N6-octanoyl-L-lysine => Enzyme N6-(dihydrolipoyl)lysine. [Lipoyl-carrier protein E2]-N6-octanoyl-L-lysine + [Fe-S] cluster scaffold protein carrying a [4Fe-4S]2+ cluster + 2 S-Adenosyl-L-methionine + 2 Reduced [2Fe-2S] ferredoxin + 8 H+ <=> Enzyme N6-(dihydrolipoyl)lysine + [Fe-S] cluster scaffold protein + 2 Hydrogen sulfide + 4 Fe2+ + 2 L-Methionine + 2 5'-Deoxyadenosine + 2 Oxidized [2Fe-2S] ferredoxin (R12423, EC 2.8.1.8). Catalysed by lipoyl synthase: lipA (AB3X10_03915).
(3) From the substrate of step 1: Octanoyl-[acp] => [Glycine cleavage system H]-N6-octanoyl-L-lysine. Octanoyl-[acp] + Glycine cleavage system H <=> [Glycine cleavage system H]-N6-octanoyl-L-lysine + Acyl-carrier protein (R12428, EC 2.3.1.181). Catalysed by lipoyl(octanoyl) transferase: lipB.
(4) [Glycine cleavage system H]-N6-octanoyl-L-lysine => Dihydrolipoylprotein. [Glycine cleavage system H]-N6-octanoyl-L-lysine + [Fe-S] cluster scaffold protein carrying a [4Fe-4S]2+ cluster + 2 S-Adenosyl-L-methionine + 2 Reduced [2Fe-2S] ferredoxin + 8 H+ <=> Dihydrolipoylprotein + [Fe-S] cluster scaffold protein + 2 Hydrogen sulfide + 4 Fe2+ + 2 L-Methionine + 2 5'-Deoxyadenosine + 2 Oxidized [2Fe-2S] ferredoxin (R12424, EC 2.8.1.8). Catalysed by lipoyl synthase: lipA.

Adenine ribonucleotide biosynthesis, IMP => ADP,ATP (module M00049, complete in this genome):
(1) IMP => N6-(1,2-Dicarboxyethyl)-AMP. Reaction R01135.
(2) N6-(1,2-Dicarboxyethyl)-AMP => AMP. N6-(1,2-Dicarboxyethyl)-AMP <=> Fumarate + AMP (R01083, EC 4.3.2.2). Catalysed by adenylosuccinate lyase: purB (AB3X10_10050).
(3) AMP => ADP. ATP + AMP <=> 2 ADP (R00127, EC 2.7.4.3). Catalysed by adenylate kinase: AB3X10_04760.
(4) ADP => ATP. ATP + NDP <=> ADP + Nucleoside triphosphate (R00331, EC 2.7.4.6). Catalysed by nucleoside-diphosphate kinase: ndk (AB3X10_10685).

Glutathione biosynthesis, glutamate => glutathione (module M00118, complete in this genome):
(1) L-Glutamate => gamma-L-Glutamyl-L-cysteine. ATP + L-Glutamate + L-Cysteine <=> ADP + Orthophosphate + gamma-L-Glutamyl-L-cysteine (R00894, EC 6.3.2.2). Catalysed by glutamate---cysteine ligase: AB3X10_04180.
(2) gamma-L-Glutamyl-L-cysteine => Glutathione. ATP + gamma-L-Glutamyl-L-cysteine + Glycine <=> ADP + Orthophosphate + Glutathione (R00497, EC 6.3.2.3). Catalysed by glutathione synthase: gshB (AB3X10_06320).

Ubiquinone biosynthesis, prokaryotes, chorismate (+ polyprenyl-PP) => ubiquinol (module M00117, partly present):
(1) Chorismate <=> 4-Hydroxybenzoate. 4-Hydroxybenzoate + Pyruvate <=> Chorismate (R01302, EC 4.1.3.40). Catalysed by chorismate lyase / 3-hydroxybenzoate synthase: AB3X10_22135.
(2) 4-Hydroxybenzoate + all-trans-Polyprenyl diphosphate => 4-Hydroxy-3-polyprenylbenzoate. all-trans-Polyprenyl diphosphate + 4-Hydroxybenzoate <=> 4-Hydroxy-3-polyprenylbenzoate + Diphosphate (R05000, EC 2.5.1.39). Catalysed by 4-hydroxybenzoate polyprenyltransferase: ubiA (AB3X10_02390).
(3) 4-Hydroxy-3-polyprenylbenzoate => 2-Polyprenylphenol. Reaction R04985.
(4) 2-Polyprenylphenol => 2-Polyprenyl-6-hydroxyphenol. Reaction R08768.
(5) 2-Polyprenyl-6-hydroxyphenol => 2-Polyprenyl-6-methoxyphenol. 2-Polyprenyl-6-hydroxyphenol + S-Adenosyl-L-methionine <=> 2-Polyprenyl-6-methoxyphenol + S-Adenosyl-L-homocysteine (R08769, EC 2.1.1.222). Catalysed by 2-polyprenyl-6-hydroxyphenyl methylase / 3-demethylubiquinone-9 3-methyltransferase: ubiG (AB3X10_14210).
(6) 2-Polyprenyl-6-methoxyphenol => 2-Methoxy-6-all-trans-polyprenyl-1,4-benzoquinol. 2-Polyprenyl-6-methoxyphenol + Oxygen <=> 2-Methoxy-6-all-trans-polyprenyl-1,4-benzoquinol + H2O (R12658, EC 1.14.13.-). Catalysed by 2-octaprenyl-6-methoxyphenol hydroxylase: ubiH (AB3X10_18150).
(7) 2-Methoxy-6-all-trans-polyprenyl-1,4-benzoquinol => 5-Methoxy-2-methyl-3-(all-trans-polyprenyl)benzene-1,4-diol. S-Adenosyl-L-methionine + 2-Methoxy-6-all-trans-polyprenyl-1,4-benzoquinol <=> S-Adenosyl-L-homocysteine + 5-Methoxy-2-methyl-3-(all-trans-polyprenyl)benzene-1,4-diol (R09737, EC 2.1.1.201). Catalysed by demethylmenaquinone methyltransferase / 2-methoxy-6-polyprenyl-1,4-benzoquinol methylase: ubiE (AB3X10_03765).
(8) 5-Methoxy-2-methyl-3-(all-trans-polyprenyl)benzene-1,4-diol => 3-Demethylubiquinol. 5-Methoxy-2-methyl-3-(all-trans-polyprenyl)benzene-1,4-diol + Reduced acceptor + Oxygen <=> 3-Demethylubiquinol + Acceptor + H2O (R12067, EC 1.14.99.60). Catalysed by 3-demethoxyubiquinol 3-hydroxylase: AB3X10_18145.
(9) 3-Demethylubiquinol => Ubiquinol. S-Adenosyl-L-methionine + 3-Demethylubiquinol <=> S-Adenosyl-L-homocysteine + Ubiquinol (R12657, EC 2.1.1.64). Catalysed by 2-polyprenyl-6-hydroxyphenyl methylase / 3-demethylubiquinone-9 3-methyltransferase: ubiG.

Siroheme biosynthesis, glutamyl-tRNA => siroheme (module M00846, partly present):
(1) L-Glutamyl-tRNA(Glu) => (S)-4-Amino-5-oxopentanoate. Reaction R04109 (hemA), as in step 2 of module M00121.
(2) (S)-4-Amino-5-oxopentanoate => 5-Aminolevulinate. Reaction R02272.
(3) 5-Aminolevulinate => Porphobilinogen. Reaction R00036 (hemB), as in step 4 of module M00121.
(4) Porphobilinogen => Hydroxymethylbilane. Reaction R00084 (hemC), as in step 5 of module M00121.
(5) Hydroxymethylbilane => Uroporphyrinogen III. Reaction R03165.
(6) Uroporphyrinogen III => Precorrin 2. 2 S-Adenosyl-L-methionine + Uroporphyrinogen III <=> 2 S-Adenosyl-L-homocysteine + Precorrin 2 (R03194, EC 2.1.1.107). Catalysed by uroporphyrin-III C-methyltransferase / precorrin-2 dehydrogenase / sirohydrochlorin ferrochelatase: cobA (AB3X10_05495); uroporphyrin-III C-methyltransferase: cobA (AB3X10_03585).
(7) Precorrin 2 => Sirohydrochlorin. Precorrin 2 + NAD+ <=> Sirohydrochlorin + NADH + H+ (R03947, EC 1.3.1.76). Catalysed by uroporphyrin-III C-methyltransferase / precorrin-2 dehydrogenase / sirohydrochlorin ferrochelatase: cobA.
(8) Sirohydrochlorin => Siroheme. Siroheme + 2 H+ <=> Fe2+ + Sirohydrochlorin (R02864, EC 4.99.1.4). Catalysed by uroporphyrin-III C-methyltransferase / precorrin-2 dehydrogenase / sirohydrochlorin ferrochelatase: cobA.

De novo pyrimidine biosynthesis, glutamine (+ PRPP) => UMP (module M00051, partly present):
(1) L-Glutamine => Carbamoyl phosphate. 2 ATP + L-Glutamine + HCO3- + H2O <=> 2 ADP + Orthophosphate + L-Glutamate + Carbamoyl phosphate (R00575, EC 6.3.5.5). Catalysed by carbamoyl-phosphate synthase large subunit: carB (AB3X10_12335); carbamoyl-phosphate synthase small subunit: carA (AB3X10_12345).
(2) Carbamoyl phosphate => N-Carbamoyl-L-aspartate. Carbamoyl phosphate + L-Aspartate <=> Orthophosphate + N-Carbamoyl-L-aspartate (R01397, EC 2.1.3.2). Catalysed by aspartate carbamoyltransferase catalytic subunit: AB3X10_07040.
(3) N-Carbamoyl-L-aspartate => (S)-Dihydroorotate. Reaction R01993.
(4) (S)-Dihydroorotate => Orotate. (S)-Dihydroorotate + Quinone <=> Orotate + Hydroquinone (R01868, EC 1.3.5.2). Catalysed by dihydroorotate dehydrogenase: AB3X10_12595.
(5) Orotate + 5-Phospho-alpha-D-ribose 1-diphosphate => Orotidine 5'-phosphate. Orotidine 5'-phosphate + Diphosphate <=> Orotate + 5-Phospho-alpha-D-ribose 1-diphosphate (R01870, EC 2.4.2.10). Catalysed by orotate phosphoribosyltransferase: pyrE (AB3X10_02505).
(6) Orotidine 5'-phosphate => UMP. Orotidine 5'-phosphate <=> UMP + CO2 (R00965, EC 4.1.1.23). Catalysed by orotidine-5'-phosphate decarboxylase: pyrF (AB3X10_22780).

Pimeloyl-ACP biosynthesis, BioC-BioH pathway, malonyl-ACP => pimeloyl-ACP (module M00572, partly present):
(1) Malonyl-[acyl-carrier protein] => Malonyl-[acp] methyl ester. Reaction R09543.
(2) Malonyl-[acp] methyl ester => 3-Ketoglutaryl-[acp] methyl ester. Malonyl-[acp] methyl ester + Malonyl-[acyl-carrier protein] <=> 3-Ketoglutaryl-[acp] methyl ester + CO2 + Acyl-carrier protein (R10115, EC 2.3.1.179). Catalysed by 3-oxoacyl-[acyl-carrier-protein] synthase II: fabF (AB3X10_16970).
(3) 3-Ketoglutaryl-[acp] methyl ester => 3-Hydroxyglutaryl-[acp] methyl ester. Reaction R10116.
(4) 3-Hydroxyglutaryl-[acp] methyl ester => Enoylglutaryl-[acp] methyl ester. 3-Hydroxyglutaryl-[acp] methyl ester <=> Enoylglutaryl-[acp] methyl ester + H2O (R10117, EC 4.2.1.59). Catalysed by 3-hydroxyacyl-[acyl-carrier-protein] dehydratase: fabZ (AB3X10_08270).
(5) Enoylglutaryl-[acp] methyl ester => Glutaryl-[acp] methyl ester. Reaction R10118.
(6) Glutaryl-[acp] methyl ester => 3-Ketopimeloyl-[acp] methyl ester. Glutaryl-[acp] methyl ester + Malonyl-[acyl-carrier protein] <=> 3-Ketopimeloyl-[acp] methyl ester + CO2 + Acyl-carrier protein (R10119, EC 2.3.1.179). Catalysed by 3-oxoacyl-[acyl-carrier-protein] synthase II: fabF.
(7) 3-Ketopimeloyl-[acp] methyl ester => 3-Hydroxypimeloyl-[acp] methyl ester. Reaction R10120.
(8) 3-Hydroxypimeloyl-[acp] methyl ester => Enoylpimeloyl-[acp] methyl ester. 3-Hydroxypimeloyl-[acp] methyl ester <=> Enoylpimeloyl-[acp] methyl ester + H2O (R10121, EC 4.2.1.59). Catalysed by 3-hydroxyacyl-[acyl-carrier-protein] dehydratase: fabZ.
(9) Enoylpimeloyl-[acp] methyl ester => Pimeloyl-[acyl-carrier protein] methyl ester. Reaction R10122.
(10) Pimeloyl-[acyl-carrier protein] methyl ester => Pimeloyl-[acyl-carrier protein]. Pimeloyl-[acyl-carrier protein] methyl ester + H2O <=> Pimeloyl-[acyl-carrier protein] + Methanol (R09725, EC 3.1.1.85). Catalysed by pimeloyl-[acyl-carrier protein] methyl ester esterase: bioH (AB3X10_02360).

Pyridoxal phosphate biosynthesis, erythrose-4P => pyridoxal-P (module M00124, partly present):
(1) D-Erythrose 4-phosphate <=> 4-Phospho-D-erythronate. Reaction R01825.
(2) 4-Phospho-D-erythronate <=> 2-Oxo-3-hydroxy-4-phosphobutanoate. Reaction R04210.
(3) 2-Oxo-3-hydroxy-4-phosphobutanoate <=> O-Phospho-4-hydroxy-L-threonine. O-Phospho-4-hydroxy-L-threonine + 2-Oxoglutarate <=> 2-Oxo-3-hydroxy-4-phosphobutanoate + L-Glutamate (R05085, EC 2.6.1.52). Catalysed by phosphoserine aminotransferase: serC (AB3X10_10490).
(4) O-Phospho-4-hydroxy-L-threonine => 2-Amino-3-oxo-4-phosphonooxybutyrate. O-Phospho-4-hydroxy-L-threonine + NAD+ <=> 2-Amino-3-oxo-4-phosphonooxybutyrate + NADH + H+ (R05681, EC 1.1.1.262). Catalysed by 4-hydroxythreonine-4-phosphate dehydrogenase: pdxA (AB3X10_18180).
(5) 2-Amino-3-oxo-4-phosphonooxybutyrate => 3-Amino-2-oxopropyl phosphate. 2-Amino-3-oxo-4-phosphonooxybutyrate <=> 3-Amino-2-oxopropyl phosphate + CO2 (R07406, EC 1.1.1.262). Catalysed by 4-hydroxythreonine-4-phosphate dehydrogenase: pdxA.
(6) 3-Amino-2-oxopropyl phosphate => Pyridoxine phosphate. Reaction R05838.
(7) Pyridoxine phosphate => Pyridoxal phosphate. Pyridoxine phosphate + Oxygen <=> Hydrogen peroxide + Pyridoxal phosphate (R00278, EC 1.4.3.5). Catalysed by pyridoxamine 5'-phosphate oxidase: pdxH (AB3X10_06915).

Thiamine biosynthesis, archaea, AIR (+ NAD+) => TMP/TPP (module M00896, partly present):
(1) Glycine + NAD+ => ADP-5-ethyl-4-methylthiazole-2-carboxylate. Reaction R12026.
(2) ADP-5-ethyl-4-methylthiazole-2-carboxylate => 2-(2-Carboxy-4-methylthiazol-5-yl)ethyl phosphate. Reaction R10711.
(3) New starting compound: Aminoimidazole ribotide => 4-Amino-2-methyl-5-(phosphooxymethyl)pyrimidine. Aminoimidazole ribotide + S-Adenosyl-L-methionine <=> 4-Amino-2-methyl-5-(phosphooxymethyl)pyrimidine + 5'-Deoxyadenosine + L-Methionine + Formate + CO (R03472, EC 4.1.99.17). Catalysed by phosphomethylpyrimidine synthase: thiC (AB3X10_04680).
(4) 4-Amino-2-methyl-5-(phosphooxymethyl)pyrimidine => 4-Amino-5-hydroxymethyl-2-methylpyrimidine diphosphate. ATP + 4-Amino-2-methyl-5-(phosphooxymethyl)pyrimidine <=> ADP + 4-Amino-5-hydroxymethyl-2-methylpyrimidine diphosphate (R04509, EC 2.7.4.7). Catalysed by hydroxymethylpyrimidine/phosphomethylpyrimidine kinase: thiD (AB3X10_12835).
(5) 4-Amino-5-hydroxymethyl-2-methylpyrimidine diphosphate + 2-(2-Carboxy-4-methylthiazol-5-yl)ethyl phosphate => Thiamin monophosphate. 4-Amino-5-hydroxymethyl-2-methylpyrimidine diphosphate + 2-(2-Carboxy-4-methylthiazol-5-yl)ethyl phosphate <=> Thiamin monophosphate + Diphosphate + CO2 (R10712, EC 2.5.1.3). Catalysed by thiamine-phosphate pyrophosphorylase: thiE (AB3X10_04875).
(6) Thiamin monophosphate => Thiamin diphosphate. ATP + Thiamin monophosphate <=> ADP + Thiamin diphosphate (R00617, EC 2.7.4.16). Catalysed by thiamine-monophosphate kinase: thiL (AB3X10_18640).

Pyrimidine ribonucleotide biosynthesis, UMP => UDP/UTP,CDP/CTP (module M00052, partly present):
(1) UMP <=> UDP. ATP + UMP <=> ADP + UDP (R00158, EC 2.7.4.22). Catalysed by uridylate kinase: pyrH (AB3X10_08310).
(2) UDP <=> UTP. ATP + UDP <=> ADP + UTP (R00156, EC 2.7.4.6). Catalysed by nucleoside-diphosphate kinase: ndk.
(3) UTP => CTP. Reaction R00571 or R00573.
(4) CTP <=> CDP. ATP + CDP <=> ADP + CTP (R00570, EC 2.7.4.6). Catalysed by nucleoside-diphosphate kinase: ndk.

C1-unit interconversion, prokaryotes (module M00140, partly present):
(1) Tetrahydrofolate => 5,10-Methylenetetrahydrofolate. 5,10-Methylenetetrahydrofolate + Glycine + H2O <=> Tetrahydrofolate + L-Serine (R00945, EC 2.1.2.1). Catalysed by glycine hydroxymethyltransferase: glyA (AB3X10_18680).
(2) 5,10-Methylenetetrahydrofolate <=> 5,10-Methenyltetrahydrofolate. 5,10-Methylenetetrahydrofolate + NADP+ <=> 5,10-Methenyltetrahydrofolate + NADPH (R01220, EC 1.5.1.5). Catalysed by methylenetetrahydrofolate dehydrogenase (NADP+) / methenyltetrahydrofolate cyclohydrolase: folD (AB3X10_10755).
(3) 5,10-Methenyltetrahydrofolate <=> 10-Formyltetrahydrofolate. 5,10-Methenyltetrahydrofolate + H2O <=> 10-Formyltetrahydrofolate + H+ (R01655, EC 3.5.4.9). Catalysed by methylenetetrahydrofolate dehydrogenase (NADP+) / methenyltetrahydrofolate cyclohydrolase: folD.
(4) 10-Formyltetrahydrofolate => Tetrahydrofolate. Reaction R00943.

Further reactions:
  Demethylmenaquinol => Menaquinol. Demethylmenaquinol + S-Adenosyl-L-methionine <=> Menaquinol + S-Adenosyl-L-homocysteine (R09736, EC 2.1.1.163). Catalysed by demethylmenaquinone methyltransferase / 2-methoxy-6-polyprenyl-1,4-benzoquinol methylase: ubiE.
  Coproporphyrin III => Fe-coproporphyrin III. Fe-coproporphyrin III + 2 H+ <=> Coproporphyrin III + Fe2+ (R11329, EC 4.99.1.9). Catalysed by protoporphyrin/coproporphyrin ferrochelatase: hemH.
  3-Hydroxy-L-kynurenine => 3-Hydroxyanthranilate. 3-Hydroxy-L-kynurenine + H2O <=> 3-Hydroxyanthranilate + L-Alanine (R02668, EC 3.7.1.3). Catalysed by kynureninase: kynU (AB3X10_10220).
  Quinolinate => Nicotinate D-ribonucleotide. Nicotinate D-ribonucleotide + Diphosphate + CO2 <=> Quinolinate + 5-Phospho-alpha-D-ribose 1-diphosphate (R03348, EC 2.4.2.19). Catalysed by nicotinate-nucleotide pyrophosphorylase (carboxylating): nadC (AB3X10_09020).
  Nicotinate D-ribonucleotide => Deamino-NAD+. ATP + Nicotinate D-ribonucleotide <=> Diphosphate + Deamino-NAD+ (R03005, EC 2.7.7.18). Catalysed by nicotinate-nucleotide adenylyltransferase: nadD (AB3X10_15185).
  7,8-Dihydroneopterin => 6-(Hydroxymethyl)-7,8-dihydropterin. 7,8-Dihydroneopterin <=> Glycolaldehyde + 6-(Hydroxymethyl)-7,8-dihydropterin (R03504, EC 4.1.2.25). Catalysed by 7,8-dihydroneopterin aldolase/epimerase/oxygenase: folB (AB3X10_02750).
  6-(Hydroxymethyl)-7,8-dihydropterin => Dihydropteroate. 6-(Hydroxymethyl)-7,8-dihydropterin + 4-Aminobenzoate <=> Dihydropteroate + H2O (R03066, EC 2.5.1.15). Catalysed by dihydropteroate synthase: folP (AB3X10_13215).
  6-Hydroxymethyl-7,8-dihydropterin diphosphate => Dihydropteroate. 6-Hydroxymethyl-7,8-dihydropterin diphosphate + 4-Aminobenzoate <=> Diphosphate + Dihydropteroate (R03067, EC 2.5.1.15). Catalysed by dihydropteroate synthase: folP.
  Dihydropteroate => Dihydrofolate. ATP + Dihydropteroate + L-Glutamate <=> ADP + Orthophosphate + Dihydrofolate (R02237, EC 6.3.2.12, 6.3.2.17). Catalysed by dihydrofolate synthase / folylpolyglutamate synthase: folC (AB3X10_17330).
  D-Glucose 1-phosphate => UDP-glucose. UTP + D-Glucose 1-phosphate <=> Diphosphate + UDP-glucose (R00289, EC 2.7.7.9). Catalysed by UTP--glucose-1-phosphate uridylyltransferase: galU (AB3X10_10665).
  Pantetheine 4'-phosphate => Dephospho-CoA. ATP + Pantetheine 4'-phosphate <=> Diphosphate + Dephospho-CoA (R03035, EC 2.7.7.3). Catalysed by pantetheine-phosphate adenylyltransferase: coaD (AB3X10_14390).
  Dephospho-CoA => CoA. ATP + Dephospho-CoA <=> ADP + CoA (R00130, EC 2.7.1.24). Catalysed by dephospho-CoA kinase: coaE (AB3X10_05735).
  GTP => (8S)-3',8-Cyclo-7,8-dihydroguanosine 5'-triphosphate. GTP + S-Adenosyl-L-methionine + Reduced acceptor <=> (8S)-3',8-Cyclo-7,8-dihydroguanosine 5'-triphosphate + 5'-Deoxyadenosine + L-Methionine + Acceptor (R09394, EC 4.1.99.22). Catalysed by GTP 3',8-cyclase: moaA (AB3X10_17095).
  (8S)-3',8-Cyclo-7,8-dihydroguanosine 5'-triphosphate => Precursor Z. (8S)-3',8-Cyclo-7,8-dihydroguanosine 5'-triphosphate + H2O <=> Precursor Z + Diphosphate (R11372, EC 4.6.1.17). Catalysed by cyclic pyranopterin monophosphate synthase: moaC (AB3X10_17085).
  Molybdopterin => Adenylated molybdopterin. ATP + Molybdopterin <=> Diphosphate + Adenylated molybdopterin (R09726, EC 2.7.7.75). Catalysed by molybdopterin adenylyltransferase: moaB (AB3X10_17855).
  8-Amino-7-(carboxyamino)nonanoate => Dethiobiotin. 8-Amino-7-(carboxyamino)nonanoate + ATP <=> Dethiobiotin + ADP + Orthophosphate (R12934, EC 6.3.3.3). Catalysed by dethiobiotin synthetase: bioD.
  Phylloquinone => Phylloquinol. Phylloquinone + NADH + H+ <=> Phylloquinol + NAD+ (R03816, EC 1.6.5.2). Catalysed by NAD(P)H dehydrogenase (quinone): AB3X10_20095.
  Heme => Heme O. Heme + H2O + trans,trans-Farnesyl diphosphate <=> Heme O + Diphosphate (R07411, EC 2.5.1.141). Catalysed by heme o synthase: cyoE (AB3X10_02705).
  GTP => 7,8-Dihydroneopterin 3'-triphosphate. GTP + H2O <=> 7,8-Dihydroneopterin 3'-triphosphate + Formate (R00424, EC 3.5.4.16). Catalysed by GTP cyclohydrolase IA: folE (AB3X10_00820); GTP cyclohydrolase IB: folE2 (AB3X10_12700).
  7,8-Dihydroneopterin 3'-triphosphate => 6-Pyruvoyltetrahydropterin. 7,8-Dihydroneopterin 3'-triphosphate <=> 6-Pyruvoyltetrahydropterin + Triphosphate (R04286, EC 4.2.3.12). Catalysed by 6-pyruvoyltetrahydropterin/6-carboxytetrahydropterin synthase: queD (AB3X10_19225).
  4-Methyl-5-(2-phosphooxyethyl)thiazole + 4-Amino-5-hydroxymethyl-2-methylpyrimidine diphosphate => Thiamin monophosphate. 4-Amino-5-hydroxymethyl-2-methylpyrimidine diphosphate + 4-Methyl-5-(2-phosphooxyethyl)thiazole <=> Diphosphate + Thiamin monophosphate (R03223, EC 2.5.1.3). Catalysed by thiamine-phosphate pyrophosphorylase: thiE.
  Menaquinone => Menaquinol. Menaquinone + H+ + NADH <=> Menaquinol + NAD+ (R02964, EC 1.6.5.2). Catalysed by NAD(P)H dehydrogenase (quinone): AB3X10_20095.
  Tetrahydrofolate <=> THF-L-glutamate. ATP + Tetrahydrofolate + L-Glutamate <=> ADP + Orthophosphate + THF-L-glutamate (R00942, EC 6.3.2.17). Catalysed by dihydrofolate synthase / folylpolyglutamate synthase: folC.
  4-Amino-5-hydroxymethyl-2-methylpyrimidine => 4-Amino-2-methyl-5-(phosphooxymethyl)pyrimidine. ATP + 4-Amino-5-hydroxymethyl-2-methylpyrimidine <=> ADP + 4-Amino-2-methyl-5-(phosphooxymethyl)pyrimidine (R03471, EC 2.7.1.49). Catalysed by hydroxymethylpyrimidine/phosphomethylpyrimidine kinase: thiD.
  Enzyme N6-(dihydrolipoyl)lysine <=> Enzyme N6-(lipoyl)lysine. Enzyme N6-(dihydrolipoyl)lysine + NAD+ <=> Enzyme N6-(lipoyl)lysine + NADH + H+ (R07618, EC 1.8.1.4). Catalysed by dihydrolipoyl dehydrogenase: lpdA (AB3X10_10015), lpdA (AB3X10_19535).
  Pyridoxal <=> Pyridoxal phosphate. ATP + Pyridoxal <=> ADP + Pyridoxal phosphate (R00174, EC 2.7.1.35). Catalysed by pyridoxine kinase: pdxY (AB3X10_09965).
  L-Methionine => S-Adenosyl-L-methionine. Orthophosphate + Diphosphate + S-Adenosyl-L-methionine <=> ATP + L-Methionine + H2O (R00177, EC 2.5.1.6). Catalysed by S-adenosylmethionine synthetase: metK (AB3X10_18400).
  Nicotinate => Nicotinate D-ribonucleotide. Nicotinate D-ribonucleotide + Diphosphate + ADP + Orthophosphate <=> Nicotinate + 5-Phospho-alpha-D-ribose 1-diphosphate + ATP + H2O + H+ (R01724, EC 6.3.4.21). Catalysed by nicotinate phosphoribosyltransferase: pncB (AB3X10_18785).
  Pyridoxine <=> Pyridoxine phosphate. ATP + Pyridoxine <=> ADP + Pyridoxine phosphate (R01909, EC 2.7.1.35). Catalysed by pyridoxine kinase: pdxY.
  THF-polyglutamate <=> THF-polyglutamate. ATP + THF-polyglutamate(n) + L-Glutamate <=> ADP + Orthophosphate + THF-polyglutamate(n+1) (R04241, EC 6.3.2.17). Catalysed by dihydrofolate synthase / folylpolyglutamate synthase: folC.

Other genes on the map:
  folK (AB3X10_04025): 2-amino-4-hydroxy-6-hydroxymethyldihydropteridine diphosphokinase [K00950; EC 2.7.6.3]
  folK (AB3X10_12685): 2-amino-4-hydroxy-6-hydroxymethyldihydropteridine diphosphokinase [K00950; EC 2.7.6.3]

Modules complete in this genome:
  Riboflavin biosynthesis, plants and bacteria, GTP => riboflavin/FMN/FAD (M00125)
  Adenine ribonucleotide biosynthesis, IMP => ADP,ATP (M00049)
  Glutathione biosynthesis, glutamate => glutathione (M00118)
  Pantothenate biosynthesis, valine/L-aspartate => pantothenate (M00119)
  Coenzyme A biosynthesis, pantothenate => CoA (M00120)
  Heme biosynthesis, plants and bacteria, glutamate => heme (M00121)
  Biotin biosynthesis, pimeloyl-ACP/CoA => biotin (M00123)
  Lipoic acid biosynthesis, plants and bacteria, octanoyl-ACP => dihydrolipoyl-E2/H (M00881)
